Nitrogen cycle - Megalodesulfovibrio gigas
KEGG pathway dgg01310
Organism: Megalodesulfovibrio gigas (Prokaryotes > Bacteria > Thermodesulfobacteriota > Megalodesulfovibrio)
The steps and any description are KEGG's general ones. This genome's genes are matched to them by orthology.
Class: Pathway map

Reactions
- Nitrogen => Ammonia. 16 ATP + Nitrogen + 8 Reduced ferredoxin + 8 H+ + 16 H2O <=> 16 Orthophosphate + 16 ADP + 8 Oxidized ferredoxin + 2 Ammonia + Hydrogen (R05185, EC 1.18.6.1). Catalysed by nitrogenase molybdenum-iron protein alpha chain: DGI_1277; nitrogenase iron protein NifH: nifH (DGI_1280); nitrogenase molybdenum-iron protein beta chain: DGI_1276.
- Nitrite => Ammonia. Ammonia + 2 H2O + 6 Ferricytochrome c <=> Nitrite + 6 Ferrocytochrome c + 6 H+ (R05712, EC 1.7.2.2). Catalysed by nitrite reductase (cytochrome c-552): nrfA (DGI_1514); cytochrome c nitrite reductase small subunit: nrfH (DGI_1513).

Modules complete in this genome
- Nitrogen fixation, nitrogen => ammonia (M00175)
